One subsystem of filtered-Reactions.tbl (DriesClose/Validation-PaRMMoSaHN), a genome-scale metabolic model of an organism or community that the file does not name: 11 reactions and 3 genes.

reaction | equation | compartment | EC | gene rule | PMID
Acetyl-CoA:acetyl-CoA C-acetyltransferase | 2 Acetyl-CoA ⇌ CoA + Acetoacetyl-CoA | cytosol | 2.3.1.16, 2.3.1.9 | EABAIN_08110 or EABAIN_09725 | -
(R)-3-Hydroxybutanoyl-CoA:NADP+ oxidoreductase | H+ + NADPH + Acetoacetyl-CoA → NADP + (R)-3-Hydroxybutanoyl-CoA | cytosol | 1.1.1.36 | EABAIN_04195 | -
(S)-3-Hydroxybutanoyl-CoA:NADP+ oxidoreductase | 2 H+ + NADPH + Acetoacetyl-CoA → NADP + 3-Hydroxybutanoyl-CoA | cytosol | 1.1.1.36 | EABAIN_04195 | -
3_Hydroxybutyryl_CoA_reductase | NAD + M_3_Hydroxybutyryl_CoA ⇌ 2 H+ + NADH + Acetoacetyl-CoA | cytosol | 1.1.1.36 | EABAIN_04195 | -
butanoyl-CoA:acetyl-CoA C-butanoyltransferase | Acetyl-CoA + Butyryl-CoA ⇌ CoA + 3-Oxohexanoyl-CoA | cytosol | 2.3.1.9, 2.3.1.16 | EABAIN_08110 or EABAIN_09725 | -
(3R)-3-Hydroxyacyl-CoA:NADP+ oxidoreductase | H+ + NADPH + 3-Oxohexanoyl-CoA ⇌ NADP + (R)-Hydroxyhexanoyl-CoA | cytosol | 1.1.1.36 | EABAIN_04195 | -
(3R)-3-Hydroxyacyl-CoA:NADP+ oxidoreductase | NADP + (R)-3-Hydroxyacyl-CoA ⇌ H+ + NADPH + 3-Oxoacyl-CoA | cytosol | 1.1.1.36 | EABAIN_04195 | -
(3R)-3-Hydroxyacyl-CoA:NADP+ oxidoreductase | H+ + NADPH + 3-Oxodecanoyl-CoA ⇌ NADP + (R)-Hydroxydecanoyl-CoA | cytosol | 1.1.1.36 | EABAIN_04195 | -
(R)-Hydroxyacyl-CoA:NADP oxidoreductase | H+ + NADPH + 3-Oxododecanoyl-CoA ⇌ NADP + (R)-3-Hydroxydodecanoyl-CoA | cytosol | 1.1.1.36 | EABAIN_04195 | -
(3R)-3-Hydroxyacyl-CoA:NADP+ oxidoreductase | H+ + NADPH + 3-Oxotetradecanoyl-CoA ⇌ NADP + (R)-3-hydroxytetradecanoyl-coa | cytosol | 1.1.1.36 | EABAIN_04195 | -
(3R)-3-Hydroxyacyl-CoA:NADP+ oxidoreductase | H+ + NADPH + 3-Oxooctanoyl-CoA ⇌ NADP + (R)-Hydroxyoctanoyl-CoA | cytosol | 1.1.1.36 | EABAIN_04195 | -

Genes: EABAIN_08110, EABAIN_09725, EABAIN_04195

Subsystem: PWY-8425